Base excision repair - Borreliella burgdorferi JD1
KEGG pathway bbj03410
Organism: Borreliella burgdorferi JD1 (Prokaryotes > Bacteria > Spirochaetota > Borreliella)
The steps and any description are KEGG's general ones. This genome's genes are matched to them by orthology.
Only part of this genome's gene assignments is listed here.
Class: Genetic Information Processing > Replication and repair

Base excision repair (BER) is the predominant DNA damage repair pathway for the processing of small base lesions, derived from oxidation and alkylation damages. BER is normally defined as DNA repair initiated by lesion-specific DNA glycosylases and completed by either of the two sub-pathways: short-patch BER where only one nucleotide is replaced and long-patch BER where 2-13 nucleotides are replaced. Each sub-pathway of BER relies on the formation of protein complexes that assemble at the site of the DNA lesion and facilitate repair in a coordinated fashion. This process of complex formation appears to provide an increase in specificity and efficiency to the BER pathway, thereby facilitating the maintenance of genome integrity by preventing the accumulation of highly toxic repair intermediates.

Genes:
xth (BbuJD1_0534): exodeoxyribonuclease III [K01142; EC 3.1.11.2]
ligA (BbuJD1_0552): DNA ligase (NAD+) [K01972; EC 6.5.1.2]
polA (BbuJD1_0548): DNA polymerase I [K02335; EC 2.7.7.7]
ung (BbuJD1_0053): uracil-DNA glycosylase [K03648; EC 3.2.2.27]
recJ (BbuJD1_0254): single-stranded-DNA-specific exonuclease [K07462; EC 3.1.-.-]
BbuJD1_0013: conserved hypothetical protein [K21929; EC 3.2.2.27]
